Generated by homology with MetaCyc database (JunGeng/Microbiota-D3): formate assimilation into 5,10-methylenetetrahydrofolate
Organism: Bilophila wadsworthia ATCC 49260
3 reactions and 2 genes.

1. formate--tetrahydrofolate ligase;formate:tetrahydrofolate ligase;formyltetrahydrofolate synthetase;formate:tetrahydropteroylpolyglutamate ligase;formate-tetrahydrofolate ligase (FORMATETHFLIG-RXN), EC 6.3.4.3
   ATP + formate + H4PteGlun <-> ADP + FORMYL-THF-GLU-N + phosphate  (system)
   Genes: WP_029436746.1
   Rhea 20224; KEGG R00943

2. methenyl tetrahydrofolate cyclohydrolase;methenyltetrahydrofolate cyclohydrolase;5,10-methenyltetrahydrofolate 5-hydrolase (decyclizing);5,10-methenyl-tetrahydropteroyl-[gamma-Glu] 5-hydrolase (decyclizing) (METHENYLTHFCYCLOHYDRO-RXN), EC 3.5.4.9
   5-10-METHENYL-THF-GLU-N + H2O <-> FORMYL-THF-GLU-N + H+  (system)
   Genes: WP_005029330.1 or WP_029436746.1
   Rhea 23703; KEGG R01655

3. NADP-dependent methylene tetrahydrofolate dehydrogenase;NADP+-dependent methylenetetrahydrofolate dehydrogenase;NADP-dependent methylenetetrahydrofolate dehydrogenase;5,10-methylenetetrahydrofolate:NADP+ oxidoreductase (METHYLENETHFDEHYDROG-NADP-RXN), EC 1.5.1.5
   (-)CH2H4folate + NADP+ <-> 5-10-METHENYL-THF-GLU-N + NADPH  (system)
   Genes: WP_005029330.1 or WP_029436746.1
   Rhea 22815; KEGG R01220